1-Acyl-sn-glycero-3-phosphoethanolamine (N-C16:0) metabolism (SMP0685271)

Organism: Alistipes finegoldii
Category: Metabolite Pathway / Metabolic
Propagated by homology from SMP0653487

Summary
The metabolism of 1-Acyl-sn-glycero-3-phosphoethanolamine compounds represents a tightly coordinated sequence of biosynthetic and degradative processes that connect lipid metabolism with central carbon pathways such as glycolysis. The pathway typically begins with the formation of glycerol 3-phosphate, generated through the NADPH-dependent reduction of dihydroxyacetone phosphate (DHAP) by glycerol-3-phosphate dehydrogenase, linking the lipid pathway to glycolytic intermediates. This glycerol 3-phosphate then serves as a foundational scaffold for phospholipid biosynthesis. In the first acylation step, glycerol-3-phosphate acyltransferase transfers an acyl group from a corresponding acyl-CoA (such as lauroyl-, myristoyl-, or palmitoyl-CoA) to the sn-1 position, producing a lysophosphatidic acid (LysoPA) species. A second acyl chain, typically unsaturated, is added at the sn-2 position by 1-acylglycerol-3-phosphate O-acyltransferase, forming a fully acylated phosphatidic acid (PA). This PA is then activated by CDP-diglyceride synthetase using cytidine triphosphate (CTP) to yield CDP-diacylglycerol (CDP-DG), a key intermediate in the biosynthesis of phospholipids. Through the action of phosphatidylserine synthase, L-serine is incorporated to form phosphatidylserine (PS), which is subsequently decarboxylated by phosphatidylserine decarboxylase to produce phosphatidylethanolamine (PE). This PE can then undergo N-acylation of its ethanolamine headgroup, catalyzed by phospholipase A1, which transfers an additional acyl group (often saturated) from an acyl-CoA to form 1-Acyl-sn-glycero-3-phosphoethanolamine (N-acyl-PE). At this point, the N-acyl-PE molecule may function as a membrane-associated signaling or structural lipid. However, it can also be routed back into central metabolism. Glycerophosphoryl diester phosphodiesterase hydrolyzes the compound to yield 1-acyl-sn-glycerol 3-phosphate, ethanolamine, and a proton. The liberated ethanolamine is further catabolized by ethanolamine ammonia-lyase, which converts it into acetaldehyde and ammonia. Acetaldehyde is then oxidized by acetaldehyde dehydrogenase in the presence of NAD⁺ and Coenzyme A to form acetyl-CoA, a core metabolic intermediate that feeds directly into the TCA cycle or glycolysis via the acetyl-CoA.